# Nucleotide metabolism - Polaribacter sp. ALD11
KEGG pathway poa01232
Organism: Polaribacter sp. ALD11 (Prokaryotes > Bacteria > Bacteroidota > Polaribacter)
Genes are placed on KEGG's reference pathway by orthology. The organism may not use every step.
Only part of this genome's gene assignments is listed here.
Class: Pathway map

Deoxyribonucleotide biosynthesis, ADP/GDP/CDP/UDP => dATP/dGTP/dCTP/dUTP (module M00053, complete in this genome):
1) ADP => dADP. dADP + Thioredoxin disulfide + H2O <=> Thioredoxin + ADP (R02017, EC 1.17.4.1). Catalysed by ribonucleoside-diphosphate reductase alpha chain: CW731_08210, CW731_11595; ribonucleoside-diphosphate reductase beta chain: CW731_11590.
2) dADP <=> dATP. ATP + dADP <=> ADP + dATP (R01137, EC 2.7.4.6). Catalysed by nucleoside-diphosphate kinase: CW731_03875.
3) New starting compound: GDP => dGDP. dGDP + Thioredoxin disulfide + H2O <=> GDP + Thioredoxin (R02019, EC 1.17.4.1). Catalysed by ribonucleoside-diphosphate reductase alpha chain: CW731_08210, CW731_11595; ribonucleoside-diphosphate reductase beta chain: CW731_11590.
4) dGDP <=> dGTP. ATP + dGDP <=> ADP + dGTP (R01857, EC 2.7.4.6). Catalysed by nucleoside-diphosphate kinase: CW731_03875.
5) New starting compound: CDP => dCDP. dCDP + Thioredoxin disulfide + H2O <=> Thioredoxin + CDP (R02024, EC 1.17.4.1). Catalysed by ribonucleoside-diphosphate reductase alpha chain: CW731_08210, CW731_11595; ribonucleoside-diphosphate reductase beta chain: CW731_11590.
6) dCDP <=> dCTP. ATP + dCDP <=> ADP + dCTP (R02326, EC 2.7.4.6). Catalysed by nucleoside-diphosphate kinase: CW731_03875.
7) New starting compound: UDP <=> dUDP. dUDP + Thioredoxin disulfide + H2O <=> Thioredoxin + UDP (R02018, EC 1.17.4.1). Catalysed by ribonucleoside-diphosphate reductase alpha chain: CW731_08210, CW731_11595; ribonucleoside-diphosphate reductase beta chain: CW731_11590.
8) dUDP <=> dUTP. ATP + dUDP <=> ADP + dUTP (R02331, EC 2.7.4.6). Catalysed by nucleoside-diphosphate kinase: CW731_03875.

Guanine ribonucleotide biosynthesis, IMP => GDP,GTP (module M00050, complete in this genome):
1) IMP => Xanthosine 5'-phosphate. IMP + NAD+ + H2O <=> Xanthosine 5'-phosphate + NADH + H+ (R01130, EC 1.1.1.205). Catalysed by IMP dehydrogenase: CW731_01890.
2) Xanthosine 5'-phosphate => GMP. ATP + Xanthosine 5'-phosphate + Ammonia <=> AMP + Diphosphate + GMP (R01230, EC 6.3.5.2). Catalysed by GMP synthase (glutamine-hydrolysing): guaA (CW731_07855). Alternatively: ATP + Xanthosine 5'-phosphate + L-Glutamine + H2O <=> AMP + Diphosphate + GMP + L-Glutamate (R01231, EC 6.3.5.2). Catalysed by GMP synthase (glutamine-hydrolysing): guaA.
3) GMP <=> GDP. ATP + GMP <=> ADP + GDP (R00332, EC 2.7.4.8). Catalysed by guanylate kinase: CW731_10030.
4) GDP <=> GTP. ATP + GDP <=> ADP + GTP (R00330, EC 2.7.4.6). Catalysed by nucleoside-diphosphate kinase: CW731_03875.

Pyrimidine ribonucleotide biosynthesis, UMP => UDP/UTP,CDP/CTP (module M00052, complete in this genome):
1) UMP <=> UDP. ATP + UMP <=> ADP + UDP (R00158, EC 2.7.4.22). Catalysed by uridylate kinase: CW731_09180.
2) UDP <=> UTP. ATP + UDP <=> ADP + UTP (R00156, EC 2.7.4.6). Catalysed by nucleoside-diphosphate kinase: CW731_03875.
3) UTP => CTP. ATP + UTP + Ammonia <=> ADP + Orthophosphate + CTP (R00571, EC 6.3.4.2). Catalysed by CTP synthase: CW731_05220. Alternatively: ATP + UTP + L-Glutamine + H2O <=> ADP + Orthophosphate + CTP + L-Glutamate (R00573, EC 6.3.4.2). Catalysed by CTP synthase: CW731_05220.
4) CTP <=> CDP. ATP + CDP <=> ADP + CTP (R00570, EC 2.7.4.6). Catalysed by nucleoside-diphosphate kinase: CW731_03875.

Adenine ribonucleotide biosynthesis, IMP => ADP,ATP (module M00049, complete in this genome):
1) IMP => N6-(1,2-Dicarboxyethyl)-AMP. GTP + IMP + L-Aspartate <=> GDP + Orthophosphate + N6-(1,2-Dicarboxyethyl)-AMP (R01135, EC 6.3.4.4). Catalysed by adenylosuccinate synthase: CW731_01570.
2) N6-(1,2-Dicarboxyethyl)-AMP => AMP. N6-(1,2-Dicarboxyethyl)-AMP <=> Fumarate + AMP (R01083, EC 4.3.2.2). Catalysed by adenylosuccinate lyase: CW731_04030.
3) AMP <=> ADP. ATP + AMP <=> 2 ADP (R00127, EC 2.7.4.3). Catalysed by adenylate kinase: CW731_14405.
4) ADP <=> ATP. ATP + NDP <=> ADP + Nucleoside triphosphate (R00331, EC 2.7.4.6). Catalysed by nucleoside-diphosphate kinase: CW731_03875.

Pyrimidine deoxyribonucleotide biosynthesis, UDP => dTTP (module M00938, partly present):
1) UDP <=> dUDP. Reaction R02018 (CW731_08210, CW731_11595, CW731_11590), as in step 7 of module M00053.
2) dUDP <=> dUTP. Reaction R02331 (CW731_03875), as in step 8 of module M00053.
3) dUTP => dUMP. dUTP + H2O <=> dUMP + Diphosphate (R02100, EC 3.6.1.23). Catalysed by dUTP diphosphatase: CW731_10945.
4) dUMP => dTMP. dUMP + 5,10-Methylenetetrahydrofolate <=> Dihydrofolate + dTMP (R02101, EC 2.1.1.45). Catalysed by thymidylate synthase: CW731_00600.
5) dTMP => dTDP. Reaction R02094.
6) dTDP <=> dTTP. ATP + dTDP <=> ADP + dTTP (R02093, EC 2.7.4.6). Catalysed by nucleoside-diphosphate kinase: CW731_03875.

Guanine ribonucleotide degradation, GMP => Urate (module M00959, partly present):
1) GMP => Guanosine. GMP + H2O <=> Guanosine + Orthophosphate (R01227, EC 3.1.3.5). Catalysed by 5'-nucleotidase: CW731_02680; 5'/3'-nucleotidase: CW731_13985; 5'-nucleotidase / UDP-sugar diphosphatase: CW731_01865.
2) Guanosine <=> Guanine. Guanosine + Orthophosphate <=> Guanine + alpha-D-Ribose 1-phosphate (R02147, EC 2.4.2.1). Catalysed by purine-nucleoside phosphorylase: CW731_14200.
3) Guanine => Xanthine. Guanine + H2O <=> Xanthine + Ammonia (R01676, EC 3.5.4.3). Catalysed by guanine deaminase: CW731_04320.
4) Xanthine => Urate. Reaction R02103 or R02107.

Further reactions:
- IMP => Inosine. IMP + H2O <=> Inosine + Orthophosphate (R01126, EC 3.1.3.5). Catalysed by 5'-nucleotidase: CW731_02680; 5'/3'-nucleotidase: CW731_13985; 5'-nucleotidase / UDP-sugar diphosphatase: CW731_01865.
- AMP => Adenosine. AMP + H2O <=> Adenosine + Orthophosphate (R00183, EC 3.1.3.5). Catalysed by 5'-nucleotidase: CW731_02680; 5'/3'-nucleotidase: CW731_13985; 5'-nucleotidase / UDP-sugar diphosphatase: CW731_01865.
- Inosine <=> Hypoxanthine. Inosine + Orthophosphate <=> Hypoxanthine + alpha-D-Ribose 1-phosphate (R01863, EC 2.4.2.1). Catalysed by purine-nucleoside phosphorylase: CW731_14200.
- Adenine => Hypoxanthine. Adenine + H2O <=> Hypoxanthine + Ammonia (R01244, EC 3.5.4.2). Catalysed by adenine deaminase: ade (CW731_13850).
- dGTP => Deoxyguanosine. dGTP + H2O <=> Deoxyguanosine + Triphosphate (R01856, EC 3.1.5.1). Catalysed by dGTPase: CW731_11605.
- dGMP => Deoxyguanosine. dGMP + H2O <=> Deoxyguanosine + Orthophosphate (R01968, EC 3.1.3.5). Catalysed by 5'-nucleotidase: CW731_02680; 5'/3'-nucleotidase: CW731_13985; 5'-nucleotidase / UDP-sugar diphosphatase: CW731_01865.
- Deoxyguanosine <=> Guanine. Deoxyguanosine + Orthophosphate <=> Guanine + 2-Deoxy-D-ribose 1-phosphate (R01969, EC 2.4.2.1). Catalysed by purine-nucleoside phosphorylase: CW731_14200.
- dGMP <=> dGDP. ATP + dGMP <=> ADP + dGDP (R02090, EC 2.7.4.8). Catalysed by guanylate kinase: CW731_10030.
- Uracil => UMP. UMP + Diphosphate <=> Uracil + 5-Phospho-alpha-D-ribose 1-diphosphate (R00966, EC 2.4.2.9). Catalysed by uracil phosphoribosyltransferase: CW731_10010; pyrimidine operon attenuation protein / uracil phosphoribosyltransferase: CW731_03155, CW731_06915.
- UMP => Uridine. UMP + H2O <=> Uridine + Orthophosphate (R00963, EC 3.1.3.5). Catalysed by 5'-nucleotidase: CW731_02680; 5'/3'-nucleotidase: CW731_13985; 5'-nucleotidase / UDP-sugar diphosphatase: CW731_01865.
- Uridine => UMP. ATP + Uridine <=> ADP + UMP (R00964, EC 2.7.1.48). Catalysed by uridine kinase: CW731_07800.
- Uridine => UMP. GTP + Uridine <=> GDP + UMP (R00968, EC 2.7.1.48). Catalysed by uridine kinase: CW731_07800.
- Uridine <=> Uracil. Uridine + Orthophosphate <=> Uracil + alpha-D-Ribose 1-phosphate (R01876, EC 2.4.2.3). Catalysed by uridine phosphorylase: CW731_02255.
- CMP => Cytidine. CMP + H2O <=> Cytidine + Orthophosphate (R00511, EC 3.1.3.5). Catalysed by 5'-nucleotidase: CW731_02680; 5'/3'-nucleotidase: CW731_13985; 5'-nucleotidase / UDP-sugar diphosphatase: CW731_01865.
- Cytidine => CMP. ATP + Cytidine <=> ADP + CMP (R00513, EC 2.7.1.48). Catalysed by uridine kinase: CW731_07800.
- CMP <=> CDP. ATP + CMP <=> ADP + CDP (R00512, EC 2.7.4.25). Catalysed by CMP/dCMP kinase: CW731_00180.
- Cytidine => CMP. GTP + Cytidine <=> GDP + CMP (R00517, EC 2.7.1.48). Catalysed by uridine kinase: CW731_07800.
- Cytidine => Uridine. Cytidine + H2O <=> Uridine + Ammonia (R01878, EC 3.5.4.5). Catalysed by cytidine deaminase: cdd (CW731_07870).
- dCMP => dUMP. dCMP + H2O <=> dUMP + Ammonia (R01663, EC 3.5.4.12). Catalysed by dCMP deaminase: CW731_10105.
- dUMP => Deoxyuridine. dUMP + H2O <=> Deoxyuridine + Orthophosphate (R02102, EC 3.1.3.5). Catalysed by 5'-nucleotidase: CW731_02680; 5'/3'-nucleotidase: CW731_13985; 5'-nucleotidase / UDP-sugar diphosphatase: CW731_01865.
- Deoxyuridine => dUMP. ATP + Deoxyuridine <=> ADP + dUMP (R02099, EC 2.7.1.21). Catalysed by thymidine kinase: CW731_08360.
- dCMP => Deoxycytidine. dCMP + H2O <=> Deoxycytidine + Orthophosphate (R01664, EC 3.1.3.5). Catalysed by 5'-nucleotidase: CW731_02680; 5'/3'-nucleotidase: CW731_13985; 5'-nucleotidase / UDP-sugar diphosphatase: CW731_01865.
- Deoxycytidine => dCMP. ATP + Deoxycytidine <=> ADP + dCMP (R01666, EC 2.7.1.74). Catalysed by deoxyadenosine/deoxycytidine kinase: CW731_05945.
- dCMP <=> dCDP. ATP + dCMP <=> ADP + dCDP (R01665, EC 2.7.4.25). Catalysed by CMP/dCMP kinase: CW731_00180.
- Deoxycytidine => Deoxyuridine. Deoxycytidine + H2O <=> Deoxyuridine + Ammonia (R02485, EC 3.5.4.5). Catalysed by cytidine deaminase: cdd.
- dTMP => Thymidine. dTMP + H2O <=> Thymidine + Orthophosphate (R01569, EC 3.1.3.5). Catalysed by 5'-nucleotidase: CW731_02680; 5'/3'-nucleotidase: CW731_13985; 5'-nucleotidase / UDP-sugar diphosphatase: CW731_01865.
- Thymidine => dTMP. ATP + Thymidine <=> ADP + dTMP (R01567, EC 2.7.1.21). Catalysed by thymidine kinase: CW731_08360.
- dTTP => dTMP. dTTP + H2O <=> dTMP + Diphosphate (R11323, EC 3.6.1.-). Catalysed by nucleoside triphosphate pyrophosphatase: maf (CW731_03130).
- Adenosine <=> Adenine. Adenosine + Orthophosphate <=> Adenine + alpha-D-Ribose 1-phosphate (R01561, EC 2.4.2.1). Catalysed by purine-nucleoside phosphorylase: CW731_14200.
- Xanthosine 5'-phosphate => Xanthosine. Xanthosine 5'-phosphate + H2O <=> Xanthosine + Orthophosphate (R02719, EC 3.1.3.5). Catalysed by 5'-nucleotidase: CW731_02680; 5'/3'-nucleotidase: CW731_13985; 5'-nucleotidase / UDP-sugar diphosphatase: CW731_01865.
- Xanthosine <=> Xanthine. Xanthosine + Orthophosphate <=> Xanthine + alpha-D-Ribose 1-phosphate (R02297, EC 2.4.2.1). Catalysed by purine-nucleoside phosphorylase: CW731_14200.
- UTP => UMP. UTP + H2O <=> UMP + Diphosphate (R00662, EC 3.6.1.-). Catalysed by nucleoside triphosphate pyrophosphatase: maf.
- CTP => CMP. CTP + H2O <=> CMP + Diphosphate (R00515, EC 3.6.1.-). Catalysed by nucleoside triphosphate pyrophosphatase: maf.
- XTP => Xanthosine 5'-phosphate. XTP + H2O <=> Xanthosine 5'-phosphate + Diphosphate (R02720, EC 3.6.1.66). Catalysed by XTP/dITP diphosphohydrolase: CW731_04405.
- dIDP <=> dITP. ATP + dIDP <=> ADP + dITP (R03530, EC 2.7.4.6). Catalysed by nucleoside-diphosphate kinase: CW731_03875.
- dITP => 2'-Deoxyinosine 5'-phosphate. dITP + H2O <=> 2'-Deoxyinosine 5'-phosphate + Diphosphate (R03531, EC 3.6.1.66). Catalysed by XTP/dITP diphosphohydrolase: CW731_04405.
- 2'-Deoxyinosine 5'-phosphate => Deoxyinosine. 2'-Deoxyinosine 5'-phosphate + H2O <=> Deoxyinosine + Orthophosphate (R12958, EC 3.1.3.5). Catalysed by 5'-nucleotidase: CW731_02680; 5'/3'-nucleotidase: CW731_13985; 5'-nucleotidase / UDP-sugar diphosphatase: CW731_01865.
- Deoxyinosine <=> Hypoxanthine. Deoxyinosine + Orthophosphate <=> Hypoxanthine + 2-Deoxy-D-ribose 1-phosphate (R02748, EC 2.4.2.1). Catalysed by purine-nucleoside phosphorylase: CW731_14200.
- IDP <=> ITP. ATP + IDP <=> ADP + ITP (R00722, EC 2.7.4.6). Catalysed by nucleoside-diphosphate kinase: CW731_03875.
- dAMP <=> dADP. ATP + dAMP <=> ADP + dADP (R01547, EC 2.7.4.3). Catalysed by adenylate kinase: CW731_14405.
- dAMP => Deoxyadenosine. dAMP + H2O <=> Deoxyadenosine + Orthophosphate (R02088, EC 3.1.3.5). Catalysed by 5'-nucleotidase: CW731_02680; 5'/3'-nucleotidase: CW731_13985; 5'-nucleotidase / UDP-sugar diphosphatase: CW731_01865.
- Deoxyadenosine => dAMP. ATP + Deoxyadenosine <=> ADP + dAMP (R02089, EC 2.7.1.76). Catalysed by deoxyadenosine/deoxycytidine kinase: CW731_05945.
- Deoxyadenosine <=> Adenine. Deoxyadenosine + Orthophosphate <=> Adenine + 2-Deoxy-D-ribose 1-phosphate (R02557, EC 2.4.2.1). Catalysed by purine-nucleoside phosphorylase: CW731_14200.

Modules complete in this genome:
- Adenine ribonucleotide biosynthesis, IMP => ADP,ATP (M00049)
- Guanine ribonucleotide biosynthesis, IMP => GDP,GTP (M00050)
- Pyrimidine ribonucleotide biosynthesis, UMP => UDP/UTP,CDP/CTP (M00052)
- Deoxyribonucleotide biosynthesis, ADP/GDP/CDP/UDP => dATP/dGTP/dCTP/dUTP (M00053)
